# De Novo Triacylglycerol Biosynthesis TG(20:0/24:0/20:4(8Z,11Z,14Z,17Z)) (SMP0019017, PW019892)

Organism: Homo sapiens
Category: Metabolite Pathway / Metabolic

## Description
A triglyceride (TG, triacylglycerol, TAG, or triacylglyceride) is an ester derived from glycerol and three fatty acids. Triglycerides are the main constituents of body fat in humans and other animals, as well as vegetable fat. They are also present in the blood to enable the bidirectional transference of adipose fat and blood glucose from the liver, and are a major component of human skin oils. (Wikipedia) De novo biosynthesis of triglycerides is also known as the phosphatidic acid pathway, and it is mainly associated with the liver and adipose tissue. All membrane-localized enzymes are coloured dark green in the image. First, dihydroxyacetone phosphate (or glycerone phosphate) from glycolysis is used by the cytosolic enzyme glycerol-3-phosphate dehydrogenase [NAD(+)] to synthesize sn-glycerol 3-phosphate. Second, the mitochondrial outer membrane enzyme glycerol-3-phosphate acyltransferase esterifies an acyl-group to the sn-1 position of sn-glycerol 3-phosphate to form 1-acyl-sn-glycerol 3-phosphate (lysophosphatidic acid or LPA). The next three steps are localized to the endoplasmic reticulum membrane. The enzyme 1-acyl-sn-glycerol-3-phosphate acyltransferase converts LPA into phosphatidic acid (1,2-diacyl-sn-glycerol 3-phosphate) by esterifying an acyl-group to the sn-2 position of the glycerol backbone. Next, magnesium-dependent phosphatidate phosphatase catalyzes the conversion of phosphatidic acid into diacylglycerol. Last, the enzyme diacylglycerol O-acyltransferase synthesizes triacylglycerol from diacylglycerol and a fatty acyl-CoA.

## Reactions and transport
1. NADH + Dihydroxyacetone phosphate + Hydrogen Ion => NAD + Glycerol 3-phosphate; catalyst: Glycerol-3-phosphate dehydrogenase [NAD(+)], cytoplasmic (GPD1)
2. Eicosanoyl-CoA + Glycerol 3-phosphate => Coenzyme A + LPA(20:0/0:0); catalyst: Glycerol-3-phosphate acyltransferase 1, mitochondrial (GPAM)
3. Tetracosanoyl-CoA + LPA(20:0/0:0) => Coenzyme A + PA(20:0/24:0); catalyst: 1-acyl-sn-glycerol-3-phosphate acyltransferase alpha (AGPAT1)
4. Water + PA(20:0/24:0) => DG(20:0/24:0/0:0) + Phosphate; catalyst: Phosphatidate phosphatase LPIN1 (LPIN1)
5. DG(20:0/24:0/0:0) + Eicosatetraenoyl-CoA => Coenzyme A + TG(20:0/24:0/20:4(8Z,11Z,14Z,17Z)); catalyst: Diacylglycerol O-acyltransferase 1 (DGAT1)

## Linked pathways
Glycolysis via Dihydroxyacetone phosphate

## Proteins
Glycerol-3-phosphate acyltransferase 1, mitochondrial (GPAM, Q9HCL2); Glycerol-3-phosphate dehydrogenase [NAD(+)], cytoplasmic (GPD1, P21695); 1-acyl-sn-glycerol-3-phosphate acyltransferase alpha (AGPAT1, Q99943); Diacylglycerol O-acyltransferase 1 (DGAT1, O75907); Phosphatidate phosphatase LPIN1 (LPIN1, Q14693)

## Metabolites
Coenzyme A; DG(20:0/24:0/0:0); Dihydroxyacetone phosphate; Eicosanoyl-CoA; Eicosatetraenoyl-CoA; Glycerol 3-phosphate; Hydrogen Ion; LPA(20:0/0:0); NAD; NADH; PA(20:0/24:0); Phosphate; TG(20:0/24:0/20:4(8Z,11Z,14Z,17Z)); Tetracosanoyl-CoA; Water

## References
PMID 18238778, PMID 21873652, PMID 16214399, PMID 8944226, PMID 24549054, PMID 7772607, PMID 14702039, PMID 17974005